AGORA2 Bacillus cereus BAG5X1 1: Heme synthesis
Organism: Bacillus cereus BAG5X1 1
10 reactions and 14 genes.

reaction | equation | compartment | EC | gene rule | PMID
G1SAT: glutamate-1-semialdehyde aminotransferase | L-Glutamate 1-semialdehyde ⇌ 5-Amino-4-oxopentanoate | cytosol | 5.4.3.8 | IEE_RS23295 or IEE_RS05050 | -
PPBNGS: Porphobilinogen Synthase | 2 5-Amino-4-oxopentanoate → 2 H2O + H+ + Porphobilinogen | cytosol | 4.2.1.24 | IEE_RS05045 | -
HMBS: Hydroxymethylbilane Synthase | H2O + 4 Porphobilinogen → Hydroxymethylbilane + 4 Ammonium | cytosol | 2.5.1.61, 4.3.1.8 | IEE_RS05035 | -
UPP3S: Uroporphyrinogen-Iii Synthase | Hydroxymethylbilane → H2O + Uroporphyrinogen III | cytosol | 4.2.1.75 | (WP_002199255.1 or IEE_RS05040) or (WP_002157934.1 or IEE_RS14710) | -
UPPDC1: Uroporphyrinogen Decarboxylase (Uroporphyrinogen Iii) | 4 H+ + Uroporphyrinogen III → 4 CO2 + Coproporphyrinogen III | cytosol | 4.1.1.37 | IEE_RS20625 | -
CPPPGO: Coproporphyrinogen Oxidase (O2 Required) | Coproporphyrinogen III + 2 H+ + O2 → 2 CO2 + 2 H2O + Protoporphyrinogen IX | cytosol | 1.3.3.3 | IEE_RS05735 | -
PPPH: protoporphyrin hydrolase | 3 O2 + 2 Protoporphyrinogen IX → 6 H2O + 2 Protoporphyrin | cytosol | 1.3.3.4 | IEE_RS14365 or IEE_RS20615 | -
FCLTc: Ferrochelatase, Cytosol | Fe2+ + Protoporphyrin → 2 H+ + Protoheme | cytosol | - | IEE_RS20620 | -
HEMEOS: Heme O synthase | Farnesyl diphosphate + H2O + Protoheme → Heme O + Diphosphate | cytosol | 2.5.1.- | IEE_RS07590 | -
UPPDC2b: uroporphyrinogen decarboxylase (uroporphyrinogen I) | UroporphyrinogenI + 4 H+ → 4 CO2 + Coproporphyrinogen I | cytosol | 4.1.1.37 | IEE_RS20625 | -

Genes: IEE_RS05735, IEE_RS20620, IEE_RS23295, IEE_RS05050, IEE_RS07590, IEE_RS05035, IEE_RS05045, IEE_RS14365, IEE_RS20615, WP_002199255.1, IEE_RS05040, WP_002157934.1, IEE_RS14710, IEE_RS20625